A KEGG organism pathway
Organism: Xylella fastidiosa Hib4 (Prokaryotes > Bacteria > other Gammaproteobacteria > Xylella)
The steps and any description are KEGG's general ones. This genome's genes are matched to them by orthology.

Reaction sequence 1
(1) Phosphatidate => CDP-diacylglycerol. CTP + Phosphatidate <=> Diphosphate + CDP-diacylglycerol (R01799, EC 2.7.7.41). Catalysed by phosphatidate cytidylyltransferase: XFHB_10265.
(2) CDP-diacylglycerol => Phosphatidylserine. CDP-diacylglycerol + L-Serine <=> CMP + Phosphatidylserine (R01800, EC 2.7.8.8). Catalysed by CDP-diacylglycerol---serine O-phosphatidyltransferase: pssA (XFHB_01800).
(3) Phosphatidylserine => Phosphatidylethanolamine. Phosphatidylserine <=> Phosphatidylethanolamine + CO2 (R02055, EC 4.1.1.65). Catalysed by phosphatidylserine decarboxylase: psd (XFHB_08950).

Further reactions
1,2-Diacyl-sn-glycerol => Phosphatidate. ATP + 1,2-Diacyl-sn-glycerol <=> ADP + Phosphatidate (R02240, EC 2.7.1.107). Catalysed by diacylglycerol kinase (ATP): XFHB_03405.
sn-Glycerol 3-phosphate <=> Glycerone phosphate. sn-Glycerol 3-phosphate + NAD+ <=> Glycerone phosphate + NADH + H+ (R00842, EC 1.1.1.94). Catalysed by glycerol-3-phosphate dehydrogenase (NAD(P)+): XFHB_06310.
sn-Glycerol 3-phosphate <=> Glycerone phosphate. sn-Glycerol 3-phosphate + NADP+ <=> Glycerone phosphate + NADPH + H+ (R00844, EC 1.1.1.94). Catalysed by glycerol-3-phosphate dehydrogenase (NAD(P)+): XFHB_06310.
sn-Glycerol 3-phosphate <=> Glycerone phosphate. sn-Glycerol 3-phosphate + FAD <=> Glycerone phosphate + FADH2 (R00848, EC 1.1.5.3). Catalysed by glycerol-3-phosphate dehydrogenase: glpD (XFHB_08740).
sn-Glycerol 3-phosphate => 1-Acyl-sn-glycerol 3-phosphate. sn-Glycerol 3-phosphate + Acyl-CoA <=> 1-Acyl-sn-glycerol 3-phosphate + CoA (R00851, EC 2.3.1.15). Catalysed by glycerol-3-phosphate O-acyltransferase: plsB (XFHB_10335).
CDP-diacylglycerol => Phosphatidylglycerophosphate. CDP-diacylglycerol + sn-Glycerol 3-phosphate <=> CMP + Phosphatidylglycerophosphate (R01801, EC 2.7.8.5). Catalysed by CDP-diacylglycerol---glycerol-3-phosphate 3-phosphatidyltransferase: pgsA (XFHB_03510).
Phosphatidylglycerophosphate => Phosphatidylglycerol. Phosphatidylglycerophosphate + H2O <=> Phosphatidylglycerol + Orthophosphate (R02029, EC 3.1.3.27). Catalysed by phosphatidylglycerophosphatase C: XFHB_00870.
Phosphatidylglycerol => Cardiolipin. 2 Phosphatidylglycerol <=> Cardiolipin + Glycerol (R07390, EC 2.7.8.-). Catalysed by cardiolipin synthase A/B: cls (XFHB_09590).

Name of this pathway: Glycerophospholipid metabolism - Xylella fastidiosa Hib4
KEGG pathway xfh00564
Class: Metabolism > Lipid metabolism

Modules complete in this genome
Phosphatidylethanolamine (PE) biosynthesis, PA => PS => PE (M00093)
